Anthocyanin biosynthesis in Lacticaseibacillus paracasei
Subsystem of Lactobacillus paracasei strain DPC4536 (Tjmoutinho/Lactobacillus), a genome-scale metabolic model of Lacticaseibacillus paracasei. It holds 6 reactions and 1 gene.
The model file names no subsystems; reactions are grouped by the subsystem or pathway that their identifiers have in BiGG, VMH, KEGG or MetaCyc, so a group may be only a fragment of its pathway.

1. hydroxycinnamoyl-CoA:anthocyanidin 3,5-diglucoside 5-O-glucoside-6'''-O-hydroxycinnamoyltransferase, EC 2.3.1.153
   4-Coumaroyl-CoA + Pelargonin ⇌ CoA + Pelargonidin 3-O-beta-D-glucoside 5-O-(6-coumaroyl-beta-D-glucoside)  (cytosol)
   Genes: 1597__SBML_DOTsSBML_DOT__peg_._2570

2. hydroxycinnamoyl-CoA:anthocyanidin 3,5-diglucoside 5-O-glucoside-6'''-O-hydroxycinnamoyltransferase, EC 2.3.1.153
   Caffeoyl-CoA + Cyanin ⇌ CoA + Cyanidin 3-glucoside 5-caffeoylglucoside  (cytosol)
   Genes: 1597__SBML_DOTsSBML_DOT__peg_._2570

3. hydroxycinnamoyl-CoA:anthocyanidin 3,5-diglucoside 5-O-glucoside-6'''-O-hydroxycinnamoyltransferase, EC 2.3.1.153
   Caffeoyl-CoA + Delphin ⇌ CoA + Delphinidin 3-glucoside 5-caffoyl-glucoside  (cytosol)
   Genes: 1597__SBML_DOTsSBML_DOT__peg_._2570

4. hydroxycinnamoyl-CoA:anthocyanidin 3,5-diglucoside 5-O-glucoside-6'''-O-hydroxycinnamoyltransferase, EC 2.3.1.153
   4-Coumaroyl-CoA + Delphin ⇌ CoA + Delphinidin 3-O-beta-D-glucoside 5-O-(6-coumaroyl-beta-D-glucoside)  (cytosol)
   Genes: 1597__SBML_DOTsSBML_DOT__peg_._2570

5. hydroxycinnamoyl-CoA:anthocyanidin 3,5-diglucoside 5-O-glucoside-6'''-O-hydroxycinnamoyltransferase, EC 2.3.1.153
   Caffeoyl-CoA + Pelargonin ⇌ CoA + Pelargonidin 3-glucoside 5-caffeoylglucoside  (cytosol)
   Genes: 1597__SBML_DOTsSBML_DOT__peg_._2570

6. hydroxycinnamoyl-CoA:anthocyanidin 3,5-diglucoside 5-O-glucoside-6'''-O-hydroxycinnamoyltransferase, EC 2.3.1.153
   4-Coumaroyl-CoA + Cyanin ⇌ CoA + Cyanidin 3-O-beta-D-glucoside 5-O-(6-coumaroyl-beta-D-glucoside)  (cytosol)
   Genes: 1597__SBML_DOTsSBML_DOT__peg_._2570